De Novo Triacylglycerol Biosynthesis TG(21:0/i-17:0/8:0) (PW162702)

Organism: Bos taurus
Category: Metabolic
Propagated by homology from PW036721

Description
A triglyceride (TG, triacylglycerol, TAG, or triacylglyceride) is an ester derived from glycerol and three fatty acids. Triglycerides are the main constituents of body fat in humans and other animals, as well as vegetable fat. They are also present in the blood to enable the bidirectional transference of adipose fat and blood glucose from the liver, and are a major component of human skin oils. (Wikipedia) De novo biosynthesis of triglycerides is also known as the phosphatidic acid pathway, and it is mainly associated with the liver and adipose tissue. All membrane-localized enzymes are coloured dark green in the image. First, dihydroxyacetone phosphate (or glycerone phosphate) from glycolysis is used by the cytosolic enzyme glycerol-3-phosphate dehydrogenase [NAD(+)] to synthesize sn-glycerol 3-phosphate. Second, the mitochondrial outer membrane enzyme glycerol-3-phosphate acyltransferase esterifies an acyl-group to the sn-1 position of sn-glycerol 3-phosphate to form 1-acyl-sn-glycerol 3-phosphate (lysophosphatidic acid or LPA). The next three steps are localized to the endoplasmic reticulum membrane. The enzyme 1-acyl-sn-glycerol-3-phosphate acyltransferase converts LPA into phosphatidic acid (1,2-diacyl-sn-glycerol 3-phosphate) by esterifying an acyl-group to the sn-2 position of the glycerol backbone. Next, magnesium-dependent phosphatidate phosphatase catalyzes the conversion of phosphatidic acid into diacylglycerol. Last, the enzyme diacylglycerol O-acyltransferase synthesizes triacylglycerol from diacylglycerol and a fatty acyl-CoA.

Reactions among these elements
1. Dihydroxyacetone phosphate + NADH => Glycerol 3-phosphate + NAD; catalysed by Glycerol-3-phosphate dehydrogenase [NAD(+)], cytoplasmic (GPD1)
2. Heneicosanoyl-CoA + Glycerol 3-phosphate => Coenzyme A + LysoPA(21:0/0:0); catalysed by Glycerol-3-phosphate acyltransferase (GNPAT)
3. LysoPA(21:0/0:0) + Isoheptadecanoyl-CoA => Coenzyme A + PA(21:0/i-17:0); catalysed by 1-Acyl-sn-glycerol-3-phosphate acyltransferase (AGPAT1)
4. PA(21:0/i-17:0) + Water => DG(21:0/i-17:0/0:0) + Phosphate; catalysed by Phosphatidate phosphatase
5. DG(21:0/i-17:0/0:0) + Octanoyl-CoA => TG(21:0/i-17:0/8:0) + Coenzyme A; catalysed by Diacylglycerol O-acyltransferase

Proteins
Glycerol-3-phosphate dehydrogenase [NAD(+)], cytoplasmic (GPD1, Q5EA88)

Metabolites
Coenzyme A; DG(21:0/i-17:0/0:0); Dihydroxyacetone phosphate; Glycerol 3-phosphate; Heneicosanoyl-CoA; Hydrogen Ion; Isoheptadecanoyl-CoA; LysoPA(21:0/0:0); NAD; NADH; Octanoyl-CoA; PA(21:0/i-17:0); Phosphate; TG(21:0/i-17:0/8:0); Water